Valine, leucine and isoleucine biosynthesis - Halomonas sp. A3H3
KEGG pathway haah00290
Organism: Halomonas sp. A3H3 (Prokaryotes > Bacteria > other Gammaproteobacteria > Halomonas)
Derived from the reference map by orthology, which does not show that the pathway is active here.
Only part of this genome's gene assignments is listed here.
Class: Metabolism > Amino acid metabolism

Valine/isoleucine biosynthesis, pyruvate => valine / 2-oxobutanoate => isoleucine (module M00019, complete in this genome):
Step 1: Pyruvate => (S)-2-Acetolactate. (S)-2-Acetolactate + CO2 <=> 2 Pyruvate (R00226, EC 2.2.1.6). Catalysed by acetolactate synthase I/III small subunit: ilvH (HALA3H3_570008).
Step 2: (S)-2-Acetolactate <=> 3-Hydroxy-3-methyl-2-oxobutanoic acid (R05071, EC 1.1.1.86). Catalysed by ketol-acid reductoisomerase: ilvC (HALA3H3_30220).
Step 3: 3-Hydroxy-3-methyl-2-oxobutanoic acid <=> (R)-2,3-Dihydroxy-3-methylbutanoate. (R)-2,3-Dihydroxy-3-methylbutanoate + NADP+ <=> 3-Hydroxy-3-methyl-2-oxobutanoic acid + NADPH + H+ (R04440, EC 1.1.1.86). Catalysed by ketol-acid reductoisomerase: ilvC.
Alternative to steps 2-3: (S)-2-Acetolactate => (R)-2,3-Dihydroxy-3-methylbutanoate. (R)-2,3-Dihydroxy-3-methylbutanoate + NADP+ <=> (S)-2-Acetolactate + NADPH + H+ (R04439, EC 1.1.1.86). Catalysed by ketol-acid reductoisomerase: ilvC.
Step 4: (R)-2,3-Dihydroxy-3-methylbutanoate => 3-Methyl-2-oxobutanoic acid. (R)-2,3-Dihydroxy-3-methylbutanoate <=> 3-Methyl-2-oxobutanoic acid + H2O (R04441, EC 4.2.1.9). Catalysed by dihydroxy-acid dehydratase: ilvD (HALA3H3_1000056), ilvD (HALA3H3_740022).
Step 5: 3-Methyl-2-oxobutanoic acid => L-Valine. L-Valine + 2-Oxoglutarate <=> 3-Methyl-2-oxobutanoic acid + L-Glutamate (R01214, EC 2.6.1.42). Catalysed by branched-chain amino acid aminotransferase: ilvE (HALA3H3_210070).
Step 6: New starting compound: 2-Oxobutanoate => (S)-2-Aceto-2-hydroxybutanoate. Pyruvate + 2-Oxobutanoate <=> (S)-2-Aceto-2-hydroxybutanoate + CO2 (R08648, EC 2.2.1.6). Catalysed by acetolactate synthase I/III small subunit: ilvH.
Step 7: (S)-2-Aceto-2-hydroxybutanoate <=> (R)-3-Hydroxy-3-methyl-2-oxopentanoate (R05069, EC 1.1.1.86). Catalysed by ketol-acid reductoisomerase: ilvC.
Step 8: (R)-3-Hydroxy-3-methyl-2-oxopentanoate <=> (R)-2,3-Dihydroxy-3-methylpentanoate. (R)-2,3-Dihydroxy-3-methylpentanoate + NADP+ <=> (R)-3-Hydroxy-3-methyl-2-oxopentanoate + NADPH + H+ (R05068, EC 1.1.1.86). Catalysed by ketol-acid reductoisomerase: ilvC.
Step 9: (R)-2,3-Dihydroxy-3-methylpentanoate => (S)-3-Methyl-2-oxopentanoic acid. (R)-2,3-Dihydroxy-3-methylpentanoate <=> (S)-3-Methyl-2-oxopentanoic acid + H2O (R05070, EC 4.2.1.9). Catalysed by dihydroxy-acid dehydratase: ilvD.
Step 10: (S)-3-Methyl-2-oxopentanoic acid => L-Isoleucine. L-Isoleucine + 2-Oxoglutarate <=> (S)-3-Methyl-2-oxopentanoic acid + L-Glutamate (R02199, EC 2.6.1.42). Catalysed by branched-chain amino acid aminotransferase: ilvE.

Leucine biosynthesis, 2-oxoisovalerate => 2-oxoisocaproate (module M00432, complete in this genome):
Step 1: 3-Methyl-2-oxobutanoic acid + Acetyl-CoA => alpha-Isopropylmalate. alpha-Isopropylmalate + CoA <=> Acetyl-CoA + 3-Methyl-2-oxobutanoic acid + H2O (R01213, EC 2.3.3.13). Catalysed by 2-isopropylmalate synthase: leuA (HALA3H3_660057), leuA (HALA3H3_960002).
Step 2: alpha-Isopropylmalate <=> (2R,3S)-3-Isopropylmalate. alpha-Isopropylmalate <=> 2-Isopropylmaleate + H2O (R03968, EC 4.2.1.33). Catalysed by 3-isopropylmalate/(R)-2-methylmalate dehydratase large subunit: leuC (HALA3H3_210036), leuC (HALA3H3_830087); 3-isopropylmalate/(R)-2-methylmalate dehydratase small subunit: leuD (HALA3H3_210035), leuD (HALA3H3_830088). Then: (2R,3S)-3-Isopropylmalate <=> 2-Isopropylmaleate + H2O (R04001, EC 4.2.1.33). Catalysed by 3-isopropylmalate/(R)-2-methylmalate dehydratase large subunit: leuC; 3-isopropylmalate/(R)-2-methylmalate dehydratase small subunit: leuD.
Step 3: (2R,3S)-3-Isopropylmalate => 4-Methyl-2-oxopentanoate. (2R,3S)-3-Isopropylmalate + NAD+ <=> (2S)-2-Isopropyl-3-oxosuccinate + NADH + H+ (R04426, EC 1.1.1.85). Catalysed by 3-isopropylmalate dehydrogenase: leuB (HALA3H3_830089). Then: 4-Methyl-2-oxopentanoate + CO2 <=> (2S)-2-Isopropyl-3-oxosuccinate (R01652). Non-enzymatic.

Isoleucine biosynthesis, pyruvate => 2-oxobutanoate (module M00535, partly present):
Step 1: Pyruvate => (R)-2-Methylmalate. Reaction R07399.
Step 2: (R)-2-Methylmalate => 2-Methylmaleate. (R)-2-Methylmalate <=> 2-Methylmaleate + H2O (R03896, EC 4.2.1.35). Catalysed by 3-isopropylmalate/(R)-2-methylmalate dehydratase large subunit: leuC; 3-isopropylmalate/(R)-2-methylmalate dehydratase small subunit: leuD.
Step 3: 2-Methylmaleate => D-erythro-3-Methylmalate. 2-Methylmaleate + H2O <=> D-erythro-3-Methylmalate (R03898, EC 4.2.1.35). Catalysed by 3-isopropylmalate/(R)-2-methylmalate dehydratase large subunit: leuC; 3-isopropylmalate/(R)-2-methylmalate dehydratase small subunit: leuD.
Step 4: D-erythro-3-Methylmalate => 2-Oxobutanoate. 2-Oxobutanoate + CO2 + NADH + H+ <=> D-erythro-3-Methylmalate + NAD+ (R00994, EC 1.1.1.85). Catalysed by 3-isopropylmalate dehydrogenase: leuB.

Further reactions:
L-Threonine => 2-Oxobutanoate. L-Threonine <=> 2-Oxobutanoate + Ammonia (R00996, EC 4.3.1.19). Catalysed by threonine dehydratase: ilvA (HALA3H3_360020).
3-Methyl-2-oxobutanoic acid <=> L-Valine. L-Valine + Pyruvate <=> 3-Methyl-2-oxobutanoic acid + L-Alanine (R01215, EC 2.6.1.66). Catalysed by alanine-synthesizing transaminase: yfbQ (HALA3H3_30038).
L-Leucine <=> 4-Methyl-2-oxopentanoate. L-Leucine + 2-Oxoglutarate <=> 4-Methyl-2-oxopentanoate + L-Glutamate (R01090, EC 2.6.1.42). Catalysed by branched-chain amino acid aminotransferase: ilvE.

Modules complete in this genome:
Valine/isoleucine biosynthesis, pyruvate => valine / 2-oxobutanoate => isoleucine (M00019)
Isoleucine biosynthesis, threonine => 2-oxobutanoate => isoleucine (M00570)
Leucine biosynthesis, 2-oxoisovalerate => 2-oxoisocaproate (M00432)
